One subsystem of AGORA2 Acinetobacter baumannii NIPH 335, a genome-scale metabolic model of Acinetobacter baumannii NIPH 335, version 2.01: 18 reactions and 24 genes.

- D-Erythrose 4-phosphate + H2O + Phosphoenolpyruvate → 2-Dehydro-3-deoxy-D-arabino-heptonate 7-phosphate + phosphate in the cytosol. 3-deoxy-D-arabino-heptulosonate 7-phosphate synthetase (EC 4.1.2.15), encoded by unknown genes and (F920_RS13830 or F920_RS12535).
- 2-Dehydro-3-deoxy-D-arabino-heptonate 7-phosphate → 3-Dehydroquinate + phosphate in the cytosol. 3-dehydroquinate synthase (EC 4.2.3.4), encoded by F920_RS05995.
- 3-Dehydroquinate → 3-Dehydroshikimate + H2O in the cytosol. 3-dehydroquinate dehydratase, irreversible (EC 4.2.1.10), encoded by F920_RS12655 or F920_RS11970.
- 3-Dehydroshikimate → Protocatechuate + H2O in the cytosol. 3-Dehydroshikimate hydro-lyase (EC 4.2.1.118), encoded by F920_RS12660.
- 3-Dehydroshikimate + H+ + NADPH ⇌ NADP+ + Shikimate in the cytosol. shikimate dehydrogenase (EC 1.1.1.25), encoded by F920_RS06405.
- ATP + Shikimate → ADP + H+ + Shikimate 5-phosphate in the cytosol. shikimate kinase (EC 2.7.1.71), encoded by 1217633.3.311_1.peg.
- Phosphoenolpyruvate + Shikimate 5-phosphate ⇌ 5-O-(1-Carboxyvinyl)-3-phosphoshikimate + phosphate in the cytosol. 3-phosphoshikimate 1-carboxyvinyltransferase (EC 2.5.1.19), encoded by 1217633.3.1243_23.peg.
- 5-O-(1-Carboxyvinyl)-3-phosphoshikimate → chorismate + phosphate in the cytosol. chorismate synthase (EC 4.2.3.5), encoded by 1217633.3.1838.peg.
- chorismate → Prephenate in the cytosol. chorismate mutase (EC 5.4.99.5), encoded by 1217633.3.1242_10_13.peg.
- L-Arogenate + Oxaloacetate ⇌ L-aspartate + Prephenate in the cytosol. L-arogenate:2-oxoglutarate aminotransferase (EC 2.6.1.57), encoded by 1217633.3.106_21.peg or 1217633.3.1223_21.peg or 1217633.3.1508_21.peg or 1217633.3.2099_21.peg or 1217633.3.2113_21.peg or 1217633.3.3089_20.peg or 1217633.3.3619_16.peg or 1217633.3.44_21.peg or 1217633.3.940_21.peg.
- H+ + Prephenate → CO2 + H2O + keto-phenylpyruvate in the cytosol. prephenate dehydratase (EC 4.2.1.51), encoded by 1217633.3.1242_10_13.peg.
- 2-Oxoglutarate + L-phenylalanine ⇌ L-glutamate + keto-phenylpyruvate in the cytosol. Phenylalanine Transaminase (EC 2.6.1.1, 2.6.1.42, 2.6.1.5, 2.6.1.57, 2.6.1.58, 2.6.1.9), encoded by 1217633.3.106_21.peg or 1217633.3.1223_21.peg or 1217633.3.1508_21.peg or 1217633.3.2099_21.peg or 1217633.3.2113_21.peg or 1217633.3.3089_20.peg or 1217633.3.3619_16.peg or 1217633.3.44_21.peg or 1217633.3.940_21.peg.
- O2 + keto-phenylpyruvate → 2-Hydroxyphenylacetate + CO2 in the cytosol. Phenylpyruvate:Oxygen Oxidoreductase (Hydroxylating, Decarboxylating) (EC 1.13.11.27), encoded by F920_RS04765.
- Pyrroloquinoline-quinone + Quinate → 3-Dehydroquinate + Reduced pyrroloquinoline-quinone in the cytosol. Quinate:pyrroloquinoline-quinone 5-oxidoreductase (EC 1.1.99.25), encoded by F920_RS12670.
- H2O + NAD+ + phenylacetaldehyde → 2 H+ + NADH + phenylacetate in the cytosol. Phenylacetaldehyde:NAD+ Oxidoreductase Phenylalanine Metabolism Styrene Degradation (EC 1.2.1.5), encoded by F920_RS12800.
- ATP + CoA + phenylacetate → AMP + phenylacetyl-CoA(4-) + Diphosphate in the cytosol. Phenylacetate Coenzyme A Ligase (EC 6.2.1.30), encoded by F920_RS15395.
- H2O + O2 + phenylacetyl-CoA(4-) → cis-dihydrodiol derivative of phenylacetyl-CoA in the cytosol. predicted multicomponent oxygenase/reductase subunit for phenylacetic acid degradation (EC 1.14.13.149), no gene assigned.
- CoA + cis-dihydrodiol derivative of phenylacetyl-CoA + H2O → Acetyl-CoA + 3-hydroxyadipyl-CoA in the cytosol. Beta-ketoadipyl-CoA thiolase (EC 2.3.1.16), no gene assigned.

Genes: 1217633.3.1242_10_13.peg, 1217633.3.1838.peg, F920_RS13830, F920_RS12535, F920_RS05995, F920_RS12655, F920_RS11970, F920_RS12660, 1217633.3.106_21.peg, 1217633.3.1223_21.peg, 1217633.3.1508_21.peg, 1217633.3.2099_21.peg, 1217633.3.2113_21.peg, 1217633.3.3089_20.peg, 1217633.3.3619_16.peg, 1217633.3.44_21.peg, 1217633.3.940_21.peg, F920_RS15395, F920_RS04765, 1217633.3.1243_23.peg, F920_RS12670, F920_RS06405, 1217633.3.311_1.peg, F920_RS12800

Subsystem: Phenylalanine metabolism